Alanine, aspartate and glutamate metabolism in an organism or community that the file does not name
Subsystem of outputA (diCenzo-GC/Tn-Core), a genome-scale metabolic model of an organism or community that the file does not name. It holds 10 reactions and 12 genes.
The model file names no subsystems; reactions are grouped by the subsystem or pathway that their identifiers have in BiGG, VMH, KEGG or MetaCyc, so a group may be only a fragment of its pathway.

1. L-1-Pyrroline-5-carboxylate:NAD+ oxidoreductase (rxn00503_c0), EC 1.5.1.12
   2 H2O + NAD + 1-Pyrroline-5-carboxylate <=> H+ + NADH + L-Glutamate  (cytosol)
   Genes: smc02181

2. L-Glutamate:ammonia ligase (ADP-forming) (rxn00187_c0), EC 6.3.1.2
   ATP + L-Glutamate + NH3 => H+ + ADP + Phosphate + L-Glutamine  (cytosol)
   Genes: smc02352

3. L-Glutamine:D-fructose-6-phosphate aminotransferase (hexose (rxn00555_c0), EC 2.6.1.16
   D-fructose-6-phosphate + L-Glutamine <=> L-Glutamate + D-Glucosamine phosphate  (cytosol)
   Genes: smc00231

4. L-Aspartate:2-oxoglutarate aminotransferase (rxn00260_c0), EC 2.6.1.1
   L-Aspartate + 2-Oxoglutarate <=> Oxaloacetate + L-Glutamate  (cytosol)
   Genes: smc01578 or smc00294

5. L-Glutamate:NADP+ oxidoreductase (transaminating) (rxn00085_c0), EC 1.4.1.13
   NADP + 2 L-Glutamate <=> H+ + NADPH + L-Glutamine + 2-Oxoglutarate  (cytosol)
   Genes: (smc04026) and smc04028

6. L-aspartate:L-glutamine amido-ligase (AMP-forming) (rxn00416_c0), EC 6.3.5.4
   ATP + H2O + L-Aspartate + L-Glutamine => PPi + L-Glutamate + AMP + L-Asparagine  (cytosol)
   Genes: smb20652

7. L-Aspartic acid:oxygen oxidoreductase (deaminating) (rxn00262_c0), EC 1.4.3.16, 1.4.3.2
   H2O + O2 + L-Aspartate => H2O2 + Oxaloacetate + NH3  (cytosol)
   Genes: smc02599

8. L-Citrulline:L-aspartate ligase (AMP-forming) (rxn01434_c0), EC 6.3.4.5
   ATP + L-Aspartate + Citrulline <=> L-Argininosuccinate + PPi + AMP  (cytosol)
   Genes: smc03826

9. N-(L-Argininosuccinate) arginie-lyase (rxn00802_c0), EC 4.3.2.1
   L-Argininosuccinate <=> Fumarate + L-Arginine  (cytosol)
   Genes: smc00725

10. L-Alanine:NAD+ oxidoreductase (deaminating) (rxn00278_c0), EC 1.4.1.1
   H2O + NAD + L-Alanine <=> H+ + NADH + Pyruvate + NH3  (cytosol)
   Genes: smc01169